One subsystem of RECON1 (zakandrewking/Theseus), a genome-scale metabolic model of Homo sapiens: 22 reactions and 31 genes.

- 2-Oxoadipate + CoA + NAD+ -> CO2 + Glutaryl-CoA + NADH in the mitochondrion. 2-Oxoadipate:lipoamde 2-oxidoreductase(decarboxylating and acceptor-succinylating) (mitochondria) (EC 1.2.1.52, 1.2.4.2, 1.8.1.4), encoded by ((DLD and PDHX) and DLST and OGDH) or ((DLD and PDHX) and DLST and OGDH).
- H+ + H2O + 2,3,4,5-Tetrahydropyridine-2-carboxylate -> L-2-Aminoadipate 6-semialdehyde in the cytosol. AAPSAS, no gene assigned.
- L-2-Aminoadipate 6-semialdehyde + H2O + NAD+ -> L-2-Aminoadipate + 2 H+ + NADH in the cytosol. L-aminoadipate-semialdehyde dehydrogenase (NADH) (EC 1.2.1.31), no gene assigned.
- L-2-Aminoadipate [cytosol] + 2-Oxoglutarate [mitochondrion] <-> 2-Oxoglutarate [cytosol] + L-2-Aminoadipate [mitochondrion]. L-2-aminoadipate shuttle (cytosol/mitochondria), encoded by SLC25A21.
- L-2-Aminoadipate + 2-Oxoglutarate -> 2-Oxoadipate + L-Glutamate in the cytosol. 2-aminoadipate transaminase, irreversible, encoded by AADAT or AADAT.
- 4-Trimethylammoniobutanoate + 2-Oxoglutarate + O2 -> CO2 + L-Carnitine + Succinate in the cytosol. 4-Trimethylammoniobutanoate,2-oxoglutarate:oxygen oxidoreductase (3-hydroxylating) (EC 1.14.11.1), encoded by BBOX1.
- 2-Oxoglutarate + O2 + Procollagen L-lysine -> CO2 + Procollagen 5-hydroxy-L-lysine + Succinate in the cytosol. Procollagen-lysine 1, 2-oxoglutarate 5-dioxygenase (EC 1.14.11.4), encoded by PLOD2 or PLOD1 or PLOD2 or PLOD3.
- 2-Oxoglutarate + O2 + N6,N6,N6-Trimethyl-L-lysine -> 3-Hydroxy-N6,N6,N6-trimethyl-L-lysine + CO2 + Succinate in the cytosol. trimethyllysine dioxygenase (EC 1.14.11.8), encoded by TMLHE.
- 3-Hydroxy-N6,N6,N6-trimethyl-L-lysine + H+ -> 4-Trimethylammoniobutanal + Glycine in the cytosol. glycine hydroxymethyltransferase (EC 4.1.2.-), encoded by SHMT1 or SHMT1.
- 4-Trimethylammoniobutanal + H2O + NAD+ -> 4-Trimethylammoniobutanoate + 2 H+ + NADH in the cytosol. 4-trimethylaminobutyraldehyde dehydrogenase (EC 1.2.1.47), encoded by ALDH9A1.
- 3-Hydroxy-N6,N6,N6-trimethyl-L-lysine + H+ -> 4-Trimethylammoniobutanal + Glycine in the mitochondrion. glycine hydroxymethyltransferase, mitochondrial (EC 4.1.2.-), encoded by SHMT2.
- S-Adenosyl-L-methionine + Peptidyl-L-lysine -> Histone N6-methyl-L-lysine + S-Adenosyl-L-homocysteine in the nucleus. histone-lysine N-methyltransferase, nuclear, encoded by EHMT2 or SETDB2 or SUV39H2 or EHMT1 or KMT5A or SETD7 or EHMT2 or SUV39H1 or SETDB1 or KMT2C or KMT2C or DOT1L.
- Histone N6-methyl-L-lysine + S-Adenosyl-L-methionine -> Protein N6,N6-dimethyl-L-lysine + S-Adenosyl-L-homocysteine in the nucleus. histone-lysine N-methyltransferase, nuclear, encoded by EHMT2 or EHMT2 or SETDB2 or SUV39H2 or EHMT1 or KMT5A or SETD7 or SUV39H1 or SETDB1 or KMT2C or KMT2C or DOT1L.
- Protein N6,N6-dimethyl-L-lysine + S-Adenosyl-L-methionine -> Protein N6,N6,N6-trimethyl-L-lysine + S-Adenosyl-L-homocysteine in the nucleus. histone-lysine N-methyltransferase, nuclear (EC 2.1.1.60), encoded by EHMT2 or EHMT2 or SETDB2 or SUV39H2 or EHMT1 or KMT5A or SETD7 or SUV39H1 or SETDB1 or KMT2C or KMT2C or DOT1L.
- H2O + L-Lysine + O2 -> 6-Amino-2-oxohexanoate + Hydrogen peroxide + Ammonium in the peroxisome. L-lysine oxidase, peroxisomal (EC 1.4.3.14), no gene assigned.
- 6-Amino-2-oxohexanoate -> delta1-Piperideine-2-carboxylate + H2O in the peroxisome. PPD2CSPp, no gene assigned.
- delta1-Piperideine-2-carboxylate + H+ + NADH -> L-Pipecolate + NAD+ in the peroxisome. delta1-piperideine-2-carboxylate reductase, perixosomal (EC 1.5.1.1, 1.5.1.21), no gene assigned.
- L-Pipecolate + O2 -> H+ + Hydrogen peroxide + 2,3,4,5-Tetrahydropyridine-2-carboxylate in the peroxisome. L-pipecolate oxidase, peroxisomal (EC 1.5.3.7), encoded by PIPOX.
- Protein N6,N6,N6-trimethyl-L-lysine + H2O -> peptide sans lysine + N6,N6,N6-Trimethyl-L-lysine in the endoplasmic reticulum. protein lysine peptidase (endoplasmic reticulum), encoded by SEC11C and SEC11A and SPCS1 and SPCS2 and SPCS3.
- 2-Oxoglutarate + H+ + L-Lysine + NADPH -> H2O + NADP+ + L-Saccharopine in the mitochondrion. saccharopine dehydrogenase (NADP, L-lysine forming), mitochondrial (EC 1.5.1.8), encoded by AASS.
- H2O + NADP+ + L-Saccharopine -> L-2-Aminoadipate 6-semialdehyde + L-Glutamate + H+ + NADPH in the mitochondrion. saccharopine dehydrogenase (NAD, L-glutamate forming), mitochondrial (EC 1.5.1.10, 1.5.1.9), encoded by AASS.
- L-2-Aminoadipate 6-semialdehyde + H2O + NAD+ -> L-2-Aminoadipate + 2 H+ + NADH in the mitochondrion. L-aminoadipate-semialdehyde dehydrogenase (NADH), mitochondrial (EC 1.2.1.31), no gene assigned.

Subsystem: Lysine Metabolism